AGORA2 Salmonella enterica subsp enterica serovar Enteritidis str SL909: Sphingolipid metabolism
Organism: Salmonella enterica subsp enterica serovar Enteritidis str SL909
8 reactions and 7 genes.

1. N-Acetyl-D-galactosaminyl-(N-acetylneuraminyl)-D-galactosyl-D-glucosylceramide Hydrolase (AGAGGCERH)
   N-Acetyl-D-galactosaminyl-1,4-beta-N-acetylneuraminyl-2,3-alpha-D- galactosyl-1,4-beta-D-glucosylceramide + H2O ⇌ N-acetylneuraminate + GA2  (cytosol)
   Genes: SEEEL909_RS40870 or WP_000871548.1

2. (N-Acetylneuraminyl)-D-galactosyl-D-glucosylceramide hydrolase (DGALGCH)
   beta-D-Galactosyl-1,4-beta-D-glucosylceramide + N-acetylneuraminate ⇌ alpha-N-acetylneuraminosyl-(2->3)-beta-D-galactosyl-(1->4)-beta-D-glucosylceramide(1-) + H2O  (cytosol)
   Genes: SEEEL909_RS40870 or WP_000871548.1

3. Sialidase, Cytosol (Neu2) (NEU21)
   N-acetylneuraminosyl-D-galactosyl-N-acetyl-D-galactosaminyl-(N-acetylneuraminosyl)-D-galactosyl-D-glucosylceramide dianion + H2O → N-acetylneuraminate + ganglioside GM1  (cytosol)
   Genes: SEEEL909_RS40870 or WP_000871548.1

4. Serine C-Palmitoyltransferase (SERPT), EC 2.3.1.50
   H+ + Palmitoyl-CoA (n-C16:0CoA) + L-serine → (2S)-1-hydroxy-3-oxooctadecan-2-aminium + CO2 + CoA  (cytosol)
   Genes: WP_000149710.1

5. S-Adenosyl-L-Methionine:Methylethanolamine Phosphate N-Methyltransferase (r0788), EC 2.1.1.103
   N-methylethanolaminium phosphate(1-) + S-Adenosyl-L-methionine ⇌ Phosphodimethylethanolamine + S-Adenosyl-L-homocysteine + 2 H+  (cytosol)
   Genes: WP_000138962.1

6. S-Adenosyl-L-Methionine:Phosphodimethylethanolamine N-Methyltransferase (r0789), EC 2.1.1.103
   Phosphodimethylethanolamine + S-Adenosyl-L-methionine ⇌ S-Adenosyl-L-homocysteine + choline phosphate(1-)  (cytosol)
   Genes: WP_000138962.1

7. Sphingomyelin Phosphodiesterase (HMR_0795), EC 3.1.4.12
   H2O + sphingomyelin betaine → choline phosphate(1-) + N-acylsphingosine + H+  (cytosol)
   Genes: WP_000589389.1 or SEEEL909_RS25035

8. Sphingomyelin Synthase (Homo Sapiens) (SMS)
   N-acylsphingosine + Phosphatidylcholine → diglyceride + sphingomyelin betaine  (cytosol)
   Genes: WP_000458887.1